One subsystem of Lactobacillus gasseri 2016 (Tjmoutinho/Lactobacillus), a genome-scale metabolic model of Lactobacillus gasseri 2016: 3 reactions and 1 gene.
The model file names no subsystems; reactions are grouped by the subsystem or pathway that their identifiers have in BiGG, VMH, KEGG or MetaCyc, so a group may be only a fragment of its pathway.

1. 4-hydroxy-5-phenyltetrahydro-1,3-oxazin-2-one:NAD+ oxidoreductase, EC 1.1.1.1
   NAD + 4-Hydroxy-5-phenyltetrahydro-1,3-oxazin-2-one ⇌ NADH + H+ + 5-Phenyl-1,3-oxazinane-2,4-dione  (cytosol)
   Genes: 1346615_._3_._peg_._1645

2. alcophosphamide:NAD+ oxidoreductase, EC 1.1.1.1
   NADH + H+ + Aldophosphamide ⇌ NAD + Alcophosphamide  (cytosol)
   Genes: 1346615_._3_._peg_._1645

3. 2-phenyl-1,3-propanediol monocarbamate:NAD+ oxidoreductase, EC 1.1.1.1
   NAD + 2-Phenyl-1,3-propanediol monocarbamate ⇌ NADH + H+ + 3-Carbamoyl-2-phenylpropionaldehyde  (cytosol)
   Genes: 1346615_._3_._peg_._1645

Subsystem: Drug metabolism - cytochrome P450